A KEGG organism pathway
Organism: Shigella boydii Sb227 (serotype 4) (Prokaryotes > Bacteria > Enterobacteria > Shigella)
Genes are placed on KEGG's reference pathway by orthology. The organism may not use every step.

[Reactions]
- sn-Glycerol 3-phosphate => 1-Acyl-sn-glycerol 3-phosphate. sn-Glycerol 3-phosphate + Acyl-CoA <=> 1-Acyl-sn-glycerol 3-phosphate + CoA (R00851, EC 2.3.1.15). Catalysed by glycerol-3-phosphate O-acyltransferase: plsB (SBO_4076).
- 1-Acyl-sn-glycerol 3-phosphate => Phosphatidate. Phosphatidate + CoA <=> 1-Acyl-sn-glycerol 3-phosphate + Acyl-CoA (R02241, EC 2.3.1.51). Catalysed by 1-acyl-sn-glycerol-3-phosphate acyltransferase: plsC (SBO_2880).
- Glycerol => sn-Glycerol 3-phosphate. ATP + Glycerol <=> ADP + sn-Glycerol 3-phosphate (R00847, EC 2.7.1.30). Catalysed by glycerol kinase: glpK (SBO_3943).
- Acyl phosphate + sn-Glycerol 3-phosphate => 1-Acyl-sn-glycerol 3-phosphate. Acyl phosphate + sn-Glycerol 3-phosphate <=> 1-Acyl-sn-glycerol 3-phosphate + Orthophosphate (R12241, EC 2.3.1.275). Catalysed by acyl phosphate:glycerol-3-phosphate acyltransferase: ygiH (SBO_2915).
- 1,2-Diacyl-sn-glycerol => Phosphatidate. ATP + 1,2-Diacyl-sn-glycerol <=> ADP + Phosphatidate (R02240, EC 2.7.1.107). Catalysed by diacylglycerol kinase (ATP): dgkA (SBO_4075).
- Digalactosyl-diacylglycerol => 1,2-Diacyl-3-beta-D-galactosyl-sn-glycerol. Digalactosyl-diacylglycerol + H2O <=> 1,2-Diacyl-3-beta-D-galactosyl-sn-glycerol + D-Galactose (R04470, EC 3.2.1.22). Catalysed by alpha-galactosidase: melA (SBO_4146).
- Glycerol <=> Glycerone. Glycerol + NAD+ <=> Glycerone + NADH + H+ (R01034, EC 1.1.1.6). Catalysed by glycerol dehydrogenase: gldA (SBO_3965).
- Glycerone => Glycerone phosphate. Phosphoenolpyruvate + Glycerone <=> Pyruvate + Glycerone phosphate (R01012, EC 2.7.1.121). Catalysed by phosphoenolpyruvate---glycerone phosphotransferase subunit DhaK: SBO_1870; phosphoenolpyruvate---glycerone phosphotransferase subunit DhaL: SBO_1871; phosphoenolpyruvate---glycerone phosphotransferase subunit DhaM: ycgC (SBO_1872).
- D-Glycerate => 2-Phospho-D-glycerate. D-Glycerate + ATP <=> 2-Phospho-D-glycerate + ADP (R08572, EC 2.7.1.165). Catalysed by glycerate 2-kinase: yhaD (SBO_2989).
- Acyl-[acyl-carrier protein] => Acyl phosphate. Acyl-[acyl-carrier protein] + Orthophosphate <=> Acyl phosphate + Acyl-carrier protein (R12240, EC 2.3.1.274). Catalysed by phosphate acyltransferase: plsX (SBO_1973).

The pathway described above: Glycerolipid metabolism - Shigella boydii Sb227 (serotype 4)
KEGG pathway sbo00561
Class: Metabolism > Lipid metabolism
